1496.4688.PATRIC.KEGGprot.bhi (csbl/cdifficile_diet_interactions): Sphingolipid metabolism
Organism: an organism or community that the file does not name
3 reactions and 3 genes.
The model file names no subsystems; reactions are grouped by the subsystem or pathway that their identifiers have in BiGG, VMH, KEGG or MetaCyc, so a group may be only a fragment of its pathway.
Gene identifiers with a prefix, such as mbas:ALGA_0699, appear to be sequence matches in KEGG and can belong to other species.

1. R06099 (rxn15402_c), EC 3.2.1.23
   LacCer + H2O <-> alpha-D-Galactose + Glucocerebroside  (cytosol)
   Genes: mbas:ALGA_0699

2. Sulfatide sulfohydrolase (rxn06798_c), EC 3.1.6.1, 3.1.6.8
   Sulfatide + H2O <-> Sulfate + H+ + Cerebroside  (cytosol)
   Genes: vir:X953_15095

3. Acylneuraminyl hydrolase (rxn15443_c), EC 3.2.1.18
   Cerebroside + 5-acetamido-3,5-dideoxy-D-glycero-beta-D-galacto-non-2-ulopyranosonate <-> GM4 + H2O  (cytosol)
   Genes: tpyo:X956_00875

Genes: tpyo:X956_00875, mbas:ALGA_0699, vir:X953_15095